SRR9219897.asm1 (Gibbons-Lab/2021_microbiome_course_data), a genome-scale metabolic model of an organism or community that the file does not name: subsystems with one or two reactions
The model file names no subsystems; reactions are grouped by the subsystem or pathway that their identifiers have in BiGG, VMH, KEGG or MetaCyc, so a group may be only a fragment of its pathway.

- (R)-Propane-1,2-diol -> H2O + Propanal in the cytosol. R Propane 1 2 diol dehydratase, no gene assigned.
Subsystem: 1 2 Propanediol Catabolism

- 2-Oxoglutarate + H+ + Isochorismate <-> 2-Succinyl-6-hydroxy-2,4-cyclohexadiene-1-carboxylate + CO2 + Pyruvate in the cytosol. 2 succinyl 6 hydroxy 2 4 cyclohexadiene 1 carboxylate synthase (EC 2.2.1.9, 2.5.1.64, 4.1.1.71, 4.1.3.-, 4.2.99.20), no gene assigned.
- All-trans-Heptaprenyl diphosphate + Isopentenyl diphosphate -> All-trans-Octaprenyl diphosphate + Diphosphate in the cytosol. R05611, encoded by k141_1355_18.
Subsystem: Ubiquinone and other terpenoid-quinone biosynthesis

- CoA + 3-Oxoadipyl-CoA -> Acetyl-CoA + Succinyl-CoA in the cytosol. 3-oxoadipyl-CoA thiolase (EC 2.3.1.16, 2.3.1.174), encoded by k141_182_1.
- 4-Carboxymuconolactone + H+ -> 5-Oxo-4,5-dihydrofuran-2-acetate + CO2 in the cytosol. 4 carboxymuconolactone decarboxylase (EC 4.1.1.44), encoded by k141_1469_6 or k141_952_70.
Subsystem: Benzoate degradation

- 4-Aminobutanal + H2O + NADP+ <-> 4-Aminobutanoate + 2 H+ + NADPH in the cytosol. 4-Aminobutyraldehyde:NAD+ oxidoreductase (EC 1.2.1.3), no gene assigned.
Subsystem: Urea cycle and metabolism of amino groups

- Acetoacetyl-CoA + H+ + NADPH <-> (R)-3-Hydroxybutyryl-CoA + NADP+ in the cytosol. Acetoacetyl CoA reductase (EC 1.1.1.36), encoded by k141_255_4.
Subsystem: PHB byosynthesis

- N-Acetyl-D-glucosamine 6-phosphate <-> N-Acetyl-D-glucosamine 1-phosphate in the cytosol. Phosphoacetylglucosamine mutase (EC 5.4.2.3), encoded by k141_253_30.
Subsystem: Aminosugars metabolism

- 2-(alpha-Hydroxyethyl)thiamine diphosphate + Pyruvate -> (S)-2-Acetolactate + Thiamine diphosphate in the cytosol. Acetolactate synthase (step 2), encoded by k141_1356_9 or k141_623_115.
Subsystem: Amino acid metabolism: Valine, Leucine and Isoleucine biosynthesis

- R Acetoin + CoA + NAD+ -> Acetaldehyde + Acetyl-CoA + H+ + NADH in the cytosol. Acetoin dehydrogenase, encoded by k141_623_115 or (k141_256_16 and k141_623_115).
Subsystem: Alternate Carbon, Butanediol Metabolism

- Acetyl phosphate + H2O -> Acetate + H+ + Phosphate in the cytosol. Acylphosphatase (2) (EC 3.6.1.7), encoded by k141_1511_19.
Subsystem: Pyruvate Met

- Adenosyl cobinamide + H2O <-> Adenosyl-cobyric acid + 1-Aminopropan-2-ol in the cytosol. MNXR85327 (EC 3.5.1.90), no gene assigned.
Subsystem: Vitamins & Cofactor Biosynthesis

- 5-amino-1-(5-phospho-D-ribosyl)imidazole + H2O -> 4-Amino-5-hydroxymethyl-2-methylpyrimidine + Glycolaldehyde + 0.5 O2 + Phosphate in the cytosol. 4 amino 5 hydroxymethyl 2 methylpyrimidine synthetase, encoded by k141_1355_23.
Subsystem: Coenzymes and prosthetic groups

- 5-amino-1-(5-phospho-D-ribosyl)imidazole + CO2 <-> 5-amino-1-(5-phospho-D-ribosyl)imidazole-4-carboxylate + H+ in the cytosol. Phosphoribosylaminoimidazole carboxylase (EC 4.1.1.21), encoded by k141_623_133 or k141_623_134 or (k141_623_133 and k141_623_134).
Subsystem: IMP Biosynthesis

- (S)-3-Methyl-2-oxopentanoate + L-Glutamate <-> 2-Oxoglutarate + L-Isoleucine in the cytosol. Branched-chain-amino-acid transaminase, encoded by k141_339_8 or k141_461_1.
- 2-Oxoglutarate + D-Alanine <-> D-Glutamate + Pyruvate in the cytosol. D-alanine transaminase (EC 2.6.1.21), encoded by k141_1665_31 or k141_179_4.
Subsystem: Stickland Reaction

- H2O + Indole 3 acetaldehyde + NAD+ -> 2 H+ + Indole 3 acetate + NADH in the cytosol. Aldehyde dehydrogenase (indole-3-acetaldehyde, NAD) (EC 1.2.1.3), encoded by k141_1617_20.
- 2-Oxoglutarate + L-Tryptophan <-> L-Glutamate + Indolepyruvate in the cytosol. Tryptophan transaminase (EC 2.6.1.27), encoded by k141_1359_15 or k141_1511_18 or k141_49_29 or k141_623_117.
Subsystem: Tryptophan metabolism

- H2O + (S)-Methylmalonate semialdehyde + NAD+ <-> 2 H+ + Methylmalonate + NADH in the cytosol. ALDH_1, no gene assigned.
- Glutaryl-CoA mitochondria <-> Crotonoyl-CoA + CO2 + H+ in the cytosol. GCDH, no gene assigned.
Subsystem: Lysine degradation

- ATP + H+ + Pantetheine 4'-phosphate -> Dephospho-CoA + Diphosphate in the cytosol. ATP:pantetheine-4'-phosphate adenylyltransferase (EC 2.7.7.3), encoded by k141_623_97.
Subsystem: Cofactor and Prosthetic Group Biosynthesis, Pantothenate and CoA Biosynthesis

- Adenosine 5'-phosphosulfate + Reduced thioredoxin -> AMP + 2 H+ + Sulfite + Oxidized thioredoxin in the cytosol. Adenosine 5'-phosphosulfate reductase; (EC 1.8.4.10), encoded by k141_459_48.
Subsystem: Sulfur metabolism

- L-Arabinose + H+ + NADPH -> L Arabinitol + NADP+ in the cytosol. Arabinose reductase (EC 1.1.1.2, 1.1.1.21), encoded by k141_241_25 or k141_256_117.
Subsystem: Pentose and glucuronate interconversions

- L-Arginine [extracellular space] + Ornithine [cytosol] <-> L-Arginine [cytosol] + Ornithine [extracellular space]. Arginine/ornithine antiporter, encoded by k141_239_57.
Subsystem: ARG transport

- L-Aspartate 4-semialdehyde + H2O + NADP+ -> L-Aspartate + 2 H+ + NADPH in the cytosol. L aspartate semialdehyde dehydrogenase  NADP, encoded by k141_1617_20.
Subsystem: Alternate Carbon and Nitrogen source, Ectoine Metabolism

- 2 Hydrogen peroxide -> 2 H2O + O2 in the cytosol. Catalase (EC 1.11.1.21, 1.11.1.6), encoded by k141_106_2.
- 2 H+ + 2 Superoxide anion -> Hydrogen peroxide + O2 in the cytosol. Superoxide dismutase (EC 1.15.1.1), encoded by k141_208_11.
Subsystem: ROS Detoxification

- FAD + H2O + D-Methionine -> 2-keto-4-methylthiobutyrate + FADH2 + Ammonium in the cytosol. D Amino acid dehydrogenase  D met, no gene assigned.
Subsystem: Alternate Carbon and Nitrogen source, D Amino acids Metabolism

- NADH + Orotate + H+ -> (S)-Dihydroorotate + NAD+ in the cytosol. Dihydoorotic acid dehydrogenase (EC 1.3.1.14), encoded by k141_1349_6.
Subsystem: Pyrimidine Biosynthesis

- 2,5-diketo-D-gluconate + H+ + NADPH -> 2-Dehydro-D-gluconate + NADP+ in the cytosol. 2 5 diketo D gluconate reductase, encoded by k141_1562_2.
Subsystem: Alternate Carbon, Ascorbate and Aldarate Metabolism

- 2,3-diketo-5-methylthio-1-phosphopentane + H2O -> 1,2-Dihydroxy-5-(methylthio)pent-1-en-3-one + Phosphate in the cytosol. Enolase-phosphatase E1 (EC 3.1.3.77), no gene assigned.
Subsystem: Methionine Salvage

- ATP + CoA + Tetradecanoate (n-C14:0) -> AMP + Diphosphate + Tetradecanoyl-CoA (n-C14:0CoA) in the cytosol. Fatty acid  CoA ligase  tetradecanoate, encoded by k141_324_1 or k141_621_6 or k141_848_7.
Subsystem: Fatty Acid Degradation

- Farnesyl diphosphate + Isopentenyl diphosphate -> Geranylgeranyl diphosphate + Diphosphate in the cytosol. Farnesyltranstransferase (EC 2.5.1.29), encoded by k141_1355_18 or k141_621_37 or k141_646_28.
- Acetoacetyl-CoA + Acetyl-CoA + H2O -> CoA + H+ + Hydroxymethylglutaryl CoA in the cytosol. Hydroxymethylglutaryl CoA synthase (EC 2.3.3.10), encoded by k141_182_2.
Subsystem: Cholesterol metabolism

- Adenosyl cobinamide + GTP <-> Adenosyl cobinamide phosphate + GDP + H+ in the cytosol. GDOCBIK, no gene assigned.
Subsystem: Vitamin B12 and protoheme metabolism

- D-Glucarate [extracellular space] + H+ [extracellular space] -> D-Glucarate [cytosol] + H+ [cytosol]. D-glucarate transport via proton symport, reversible, encoded by k141_952_12.
- 4-Aminobutanoate [cytosol] + L-Glutamate [extracellular space] <-> 4-Aminobutanoate [extracellular space] + L-Glutamate [cytosol]. 4-aminobutyrate/glutamate antiport, no gene assigned.
Subsystem: Putative Transporters

- Beta-1,3/1,4-glucan (Barley, n=4, Glc beta1->3,4 Glc) + 3 H2O -> 4 D-Glucose in the cytosol. Glucan hydrolysis by beta-1,4- and beta-1,3 glucosidase, encoded by k141_262_7.
- Beta-1,3/1,4-glucan (Barley, n=6, Glc beta1->3,4 Glc) + 5 H2O -> 6 D-Glucose in the cytosol. Glucan hydrolysis by beta-1,4- and beta-1,3 glucosidase, encoded by k141_262_7.
Subsystem: Glucan Metabolism

- 2 Reduced glutathione + Hydrogen peroxide -> Oxidized glutathione + 2 H2O in the extracellular space. Glutathione peroxidase (EC 1.11.1.9), encoded by k141_1359_1.
- 2 Reduced glutathione + Hydrogen peroxide -> Oxidized glutathione + 2 H2O in the cytosol. Glutathione peridoxase (EC 1.11.1.9), encoded by k141_1359_1.
Subsystem: Glutathione metabolism

- All trans Hexaprenyl diphosphate + Isopentenyl diphosphate -> All-trans-Heptaprenyl diphosphate + Diphosphate in the cytosol. Trans-hexaprenyltranstransferase (EC 2.5.1.-), encoded by k141_1355_18.
Subsystem: Teichoic acid biosynthesis

- Mercaptopyruvate + Sulfite -> Pyruvate + Thiosulfate in the cytosol. 3-Mercaptopyruvate:Cyanide Sulfurtransferase, no gene assigned.
Subsystem: Sulfite metabolism

- Isocitrate + NAD+ <-> 2-Oxoglutarate + CO2 + NADH in the cytosol. Isocitrate dehydrogenase (NAD) (EC 1.1.1.286, 1.1.1.41), no gene assigned.
Subsystem: Citrate cycle (TCA cycle)

- H+ [extracellular space] + Isocitrate [extracellular space] -> H+ [cytosol] + Isocitrate [cytosol]. Isocitrate transport inout via proton symport, encoded by k141_241_36.
Subsystem: ICIT transport

- Acetyl-CoA + 20 H+ + 7 Malonyl CoA + 14 NADPH -> 7 CO2 + 8 CoA + 6 H2O + Hexadecanoate (n-C16:0) + 14 NADP+ in the cytosol. B-ketoacyl synthetase (palmitate, n-C16:0) (EC 2.3.1.41, 2.3.1.85), encoded by k141_182_11 or (k141_623_42 and k141_623_46) or (k141_339_7 and k141_623_42 and k141_623_43 and k141_623_44) or (k141_414_11 and k141_623_40 and k141_623_42 and k141_623_43 and k141_623_44 and k141_623_46).
Subsystem: Fatty acid elongation

- 2-Oxoglutarate + L-Lysine <-> L 2 Aminoadipate 6 semialdehyde + L-Glutamate in the cytosol. R00457, no gene assigned.
Subsystem: L-alpha-aminoadipic acid (L-AAA) biosynthesis

- H2O + Laminaribiose -> 2 D-Glucose in the cytosol. Laminaribiase, encoded by k141_262_7.
Subsystem: Laminarine Metabolism

- ATP + (R)-3-Hydroxybutanoate + 2 L-Lysine + 2 NADP+ + 3.5 O2 + Octanoyl-CoA (n-C8:0CoA) + Salicylate + L-Serine -> ADP + Carboxymycobactin T (R=8 carbon, final carbon is carboxyl group) + CO2 + CoA + 5 H2O + 2 H+ + 2 NADPH + Phosphate in the cytosol. MCBTS3, encoded by k141_621_6.
Subsystem: Membrane Metabolism

- 2-C-methyl-D-erythritol 4-phosphate + CTP + H+ -> 4-(cytidine 5'-diphospho)-2-C-methyl-D-erythritol + Diphosphate in the cytosol. 2-C-methyl-D-erythritol 4-phosphate cytidylyltransferase, encoded by k141_1586_3.
Subsystem: Cofactor and Prosthetic Group Biosynthesis, Terpenoid backbone biosynthesis

- H+ + Malonate semialdehyde <-> Acetaldehyde + CO2 in the cytosol. MSADC, no gene assigned.
Subsystem: Alanine, aspartate and glutamate metabolism

- H+ + Ammonia <-> Ammonium in the cytosol. Ammomnium proton dissociation, spontaneous (no gene).
Subsystem: Other

- ATP + H2O -> ADP + H+ + Phosphate in the cytosol. Nucleoside-triphosphatase (ATP) (EC 3.6.1.15, 3.6.1.3, 3.6.1.5, 3.6.1.8, 3.6.3.1, 3.6.3.10, 3.6.3.11, 3.6.3.12, 3.6.3.14, 3.6.3.15, 3.6.3.16, 3.6.3.17, 3.6.3.18, 3.6.3.19, 3.6.3.2, 3.6.3.20, 3.6.3.21, 3.6.3.22, 3.6.3.23, 3.6.3.24, 3.6.3.25, 3.6.3.26, 3.6.3.27, 3.6.3.28, 3.6.3.29, 3.6.3.3, 3.6.3.30, 3.6.3.31, 3.6.3.32, 3.6.3.33, 3.6.3.34, 3.6.3.35, 3.6.3.36, 3.6.3.37, 3.6.3.38, 3.6.3.39, 3.6.3.4, 3.6.3.40, 3.6.3.41, 3.6.3.42, 3.6.3.43, 3.6.3.44, 3.6.3.46, 3.6.3.47, 3.6.3.48, 3.6.3.49, 3.6.3.5, 3.6.3.50, 3.6.3.51, 3.6.3.52, 3.6.3.53, 3.6.3.54, 3.6.3.6, 3.6.3.7, 3.6.3.8, 3.6.3.9, 3.6.4.1, 3.6.4.10, 3.6.4.11, 3.6.4.12, 3.6.4.13, 3.6.4.2, 3.6.4.3, 3.6.4.4, 3.6.4.5, 3.6.4.6, 3.6.4.7, 3.6.4.8, 3.6.4.9), encoded by k141_253_14 or k141_254_37 or k141_639_48.
- ATP + H2O -> ADP + H+ + Phosphate in the cytosol. ATP maintenance requirement (EC 3.6.1.15, 3.6.1.3, 3.6.1.5), no gene assigned.
Subsystem: Biomass and maintenance functions

- ATP [cytosol] + H2O [cytosol] + Ornithine [extracellular space] -> ADP [cytosol] + H+ [cytosol] + Ornithine [cytosol] + Phosphate [cytosol]. Ornithine transport via ABC system (EC 3.6.3.21), encoded by k141_1573_24.
Subsystem: ORN transport

- ATP + Bicarbonate + Pyruvate -> ADP + H+ + Oxaloacetate + Phosphate in the cytosol. Pyruvate carboxylase (EC 6.4.1.1), encoded by k141_623_105 or (k141_241_26 and k141_623_39).
- Dihydrolipoamide + NAD+ -> H+ + Lipoamide + NADH in the cytosol. Pyruvate dehydrogenase (dihydrolipoamide dehydrogenase) reversible (EC 1.8.1.4), encoded by k141_133_4 or k141_1407_3 or k141_623_113 or k141_639_51.
Subsystem: TCA cycle

- H+ + Lipoamide + Pyruvate -> S-Acetyldihydrolipoamide + CO2 in the cytosol. Pyruvate dehydrogenase (lipoamide) (EC 1.2.4.1), encoded by k141_623_114 or (k141_623_113 and k141_623_114).
- S-Acetyldihydrolipoamide + CoA <-> Acetyl-CoA + Dihydrolipoamide in the cytosol. Pyruvate dehydrogenase (dihydrolipoamide) reversible (EC 2.3.1.12, 2.3.1.168), encoded by k141_623_114.
Subsystem: Gluconeogenesis

- H2O + O2 + Phenethylamine -> Hydrogen peroxide + Ammonium + Phenylacetaldehyde in the cytosol. Phenethylamine oxidase (EC 1.4.3.21, 1.4.3.22, 1.4.3.4, 1.4.3.6), no gene assigned.
Subsystem: Phenylalanine metabolism

- Phenylethyl alcohol + Pyrroloquinoline-quinone + H+ -> Phenylacetaldehyde + Reduced pyrroloquinoline-quinone in the periplasm. PhenylethylalcoholPQQ oxidoreductase, no gene assigned.
- H+ + Phenylpyruvate -> CO2 + Phenylacetaldehyde in the cytosol. Phenylpyruvate decarboxylase (EC 4.1.1.-, 4.1.1.43), encoded by k141_430_61.
Subsystem: Aromatic Compounds Degradation, Phenylacetyl CoA Catabolom

- O2 + L-Phenylalanine + Tetrahydromonapterin -> Dihydromonapterin + H2O + L-Tyrosine in the cytosol. L Phenylalanine tetrahydrobiopterinoxygen oxidoreductase  Tetrahydromonapterin, no gene assigned.
Subsystem: Aromatic Compounds Degradation, Homogentisate pathway

- H+ + N-Pantothenoylcysteine <-> CO2 + Pantetheine in the cytosol. PNCDC_1, no gene assigned.
Subsystem: Pantothenate and CoA biosynthesis

- D-4'-Phosphopantothenate + ATP + L-Cysteine -> N-((R)-4-Phosphopantothenoyl)-L-cysteine + AMP + H+ + Diphosphate in the cytosol. 4'-Phosphopantothenate:L-cysteine ligase (EC 6.3.2.5), encoded by k141_1051_22.
Subsystem: CoA Biosynthesis

- Alpha-D-Ribose 5-phosphate + Uracil -> H2O + Pseudouridine 5 phosphate in the cytosol. Pseudouridylate synthase, encoded by k141_1349_14 or k141_1359_40.
Subsystem: Translation

- H2O + Raffinose -> D-Fructose + Melibiose in the cytosol. Raffinose hydrolyzing enzyme (EC 3.2.1.26), encoded by k141_1598_12.
Subsystem: Raffinose Metabolism

- H+ + NADPH + Succinyl-CoA <-> CoA + NADP+ + Succinic semialdehyde in the cytosol. Succinyl-coA reductase (NADPH) (EC 1.2.1.76), encoded by k141_1617_20 or k141_430_11.
Subsystem: Oxidoreduction of electron transfer metabolites

- L-Malate [cytosol] + Succinate [extracellular space] <-> L-Malate [extracellular space] + Succinate [cytosol]. SUCMALt, no gene assigned.
Subsystem: MAL transport

- H2O + Thiamin monophosphate -> Phosphate + Thiamin in the cytosol. Thiamin phosphatase (EC 3.1.3.2), encoded by k141_639_48.
- ATP + Thiamin -> AMP + H+ + Thiamine diphosphate in the cytosol. Thiamine diphosphokinase (EC 2.7.6.2), encoded by k141_254_39.
Subsystem: Thiamine metabolism

- H2O + UDP-N-acetyl-D-glucosamine <-> N-Acetyl-D-mannosamine + H+ + UDP in the cytosol. UDP-N-acetyl-D-glucosamine 2-epimerase (Hydrolysis) (EC 3.2.1.183, 5.1.3.14, 5.1.3.7), encoded by k141_1506_6 or k141_1586_11 or k141_767_29.
- UDP-N-acetyl-D-glucosamine <-> UDP-N-acetyl-D-galactosamine in the cytosol. UDP-N-acetylglucosamine 4-epimerase (EC 5.1.3.2, 5.1.3.7), encoded by k141_1512_4 or k141_1586_11.
Subsystem: Aminosugar metabolism

- H+ + NADH + UDP-N-acetyl-3-O-(1-carboxyvinyl)-D-glucosamine -> NAD+ + UDP-N-acetylmuramate in the cytosol. UAGHD, encoded by k141_1051_13.
Subsystem: Amino sugar and nucleotide sugar metabolism

- Zinc [extracellular space] -> Zinc [cytosol]. Cation Diffusion Facilitator (Cdf) Tcdb:2.A.4.2.3, encoded by k141_1349_22 or k141_1359_67 or k141_1617_21 or k141_621_42.
Subsystem: Channel-type facilitator